Anaplerotic Reactions in Streptomyces coelicolor A3(2)
Subsystem of scoGEM_before_transporter_addition (Sco-GEM), a genome-scale metabolic model of Streptomyces coelicolor A3(2). It holds 7 reactions and 8 genes.
The model file names no subsystems; reactions are grouped by the subsystem or pathway that their identifiers have in BiGG, VMH, KEGG or MetaCyc, so a group may be only a fragment of its pathway.

1. Isocitrate lyase, EC 4.1.3.1
   Isocitrate <=> Glyoxylate + Succinate  (cytoplasm)
   Genes: SCO0982

2. malate synthase, EC 2.3.3.9
   Acetyl-CoA + Glyoxylate + H2O => Coenzyme A + H+ + L-Malate  (cytoplasm)
   Genes: SCO0983 or SCO6243

3. malic enzyme (NAD), EC 1.1.1.38
   L-Malate + Nicotinamide adenine dinucleotide => CO2 + Nicotinamide adenine dinucleotide - reduced + Pyruvate  (cytoplasm)
   Genes: SCO2951 or SCO5261

4. malic enzyme (NADP), EC 1.1.1.40
   L-Malate + Nicotinamide adenine dinucleotide phosphate => CO2 + Nicotinamide adenine dinucleotide phosphate - reduced + Pyruvate  (cytoplasm)
   Genes: SCO5261

5. inorganic diphosphatase, EC 3.6.1.1
   H2O + Diphosphate => H+ + 2 Phosphate  (cytoplasm)
   Genes: SCO3409 or SCO3547

6. phosphoenolpyruvate carboxylase, EC 4.1.1.31
   CO2 + H2O + Phosphoenolpyruvate => H+ + Oxaloacetate + Phosphate  (cytoplasm)
   Genes: SCO3127

7. Phosphoenolpyruvate carboxykinase (ATP), EC 4.1.1.49
   ATP + Oxaloacetate <=> ADP + CO2 + Phosphoenolpyruvate  (cytoplasm)

Genes: SCO0982, SCO0983, SCO6243, SCO2951, SCO5261, SCO3409, SCO3547, SCO3127